Pentose phosphate pathway in Streptococcus agalactiae ZQ0910
Subsystem of AGORA2 Streptococcus agalactiae ZQ0910, a genome-scale metabolic model of Streptococcus agalactiae ZQ0910, version 2.01. It holds 17 reactions and 28 genes.

1. Deoxyribokinase (DRBK), EC 2.7.1.15
   ATP + 2-deoxy-D-ribose => 2-deoxy-D-ribose 5-phosphate(2-) + ADP + proton  (cytosol)
   Genes: WY5_RS111990 or WP_000065857.1

2. 2-Deoxy-D-ribose-5-phosphate acetaldehyde-lyase (DRPAr), EC 4.1.2.4
   2-deoxy-D-ribose 5-phosphate(2-) <=> Acetaldehyde + Glyceraldehyde 3-phosphate  (cytosol)
   Genes: WY5_RS119615

3. 2-dehydro-3-deoxy-D-gluconate-6-phosphate (EDA_R), EC 4.1.2.14
   2-Dehydro-3-deoxy-D-gluconate 6-phosphate <=> Glyceraldehyde 3-phosphate + Pyruvate  (cytosol)
   Genes: 1156939.3.1311_1.peg

4. Transaldolase (TALA), EC 2.2.1.2
   Glyceraldehyde 3-phosphate + Sedoheptulose 7-phosphate <=> D-Erythrose 4-phosphate + D-Fructose 6-phosphate  (cytosol)
   Genes: 1156939.3.304_41.peg or 1156939.3.378_41.peg

5. Sedoheptulose 1,7-bisphosphate D-glyceraldehyde-3-phosphate-lyase (FBA3), EC 4.1.2.13
   Sedoheptulose 1,7-bisphosphate <=> Dihydroxyacetone phosphate + D-Erythrose 4-phosphate  (cytosol)
   Genes: WY5_RS111950

6. Transketolase (TKT2), EC 2.2.1.1
   D-Erythrose 4-phosphate + D-xylulose 5-phosphate(2-) <=> D-Fructose 6-phosphate + Glyceraldehyde 3-phosphate  (cytosol)
   Genes: 1156939.3.1617_42.peg or 1156939.3.1794_44.peg or 1156939.3.1795_43.peg or 1156939.3.379_42.peg

7. Transketolase (TKT1), EC 2.2.1.1
   alpha-D-Ribose 5-phosphate + D-xylulose 5-phosphate(2-) <=> Glyceraldehyde 3-phosphate + Sedoheptulose 7-phosphate  (cytosol)
   Genes: 1156939.3.1617_42.peg or 1156939.3.1794_44.peg or 1156939.3.1795_43.peg or 1156939.3.379_42.peg

8. ATPSedoheptulose 7-phosphate 1-phosphotransferase (PFK_3), EC 2.7.1.11
   ATP + Sedoheptulose 7-phosphate => ADP + proton + Sedoheptulose 1,7-bisphosphate  (cytosol)
   Genes: WY5_RS114955 or WY5_RS118885

9. 2-Deoxy-D-Ribose 1-Phosphate 1, 5-Phosphomutase Ec:5.4.2.7 (r0570)
   2-Deoxy-D-ribose 1-phosphate <=> 2-deoxy-D-ribose 5-phosphate(2-)  (cytosol)
   Genes: WY5_RS110645 or WP_000077194.1

10. ATP:Sedoheptulose 1-Phosphotransferase (HMR_9800), EC 2.7.1.3
   Sedoheptulose + ATP <=> Sedoheptulose 1-phosphate + ADP + proton  (cytosol)
   Genes: WY5_RS115000

11. Phosphopentomutase (PPM), EC 5.4.2.-, 5.4.2.2, 5.4.2.7
   alpha-D-Ribose 1-phosphate <=> alpha-D-Ribose 5-phosphate  (cytosol)
   Genes: WP_000077194.1 or WY5_RS110645

12. Phosphoribosylpyrophosphate Synthetase (PRPPS), EC 2.7.6.1
   ATP + alpha-D-Ribose 5-phosphate <=> AMP + proton + 5-Phospho-alpha-D-ribose 1-diphosphate  (cytosol)
   Genes: WY5_RS110715 or WY5_RS115650

13. Ribokinase (RBK), EC 2.7.1.15
   ATP + D-ribose => ADP + proton + alpha-D-Ribose 5-phosphate  (cytosol)
   Genes: WP_000065857.1 or WY5_RS111990

14. D-Ribulokinase (RBK_D), EC 2.7.1.47
   ATP + D-ribulose => ADP + proton + D-ribulose 5-phosphate(2-)  (cytosol)
   Genes: WY5_RS114590 or WP_000280417.1

15. Ribulose 5-Phosphate 3-Epimerase (RPE), EC 5.1.3.1
   D-ribulose 5-phosphate(2-) <=> D-xylulose 5-phosphate(2-)  (cytosol)
   Genes: (WY5_RS118440 or WY5_RS118645 or WP_000106178.1) or (WP_000139154.1 or WY5_RS116150)

16. D-Xylulose 5-phosphate D-glyceraldehyde-3-phosphate-lyase (XU5PG3PL), EC 4.1.2.22
   hydrogenphosphate + D-xylulose 5-phosphate(2-) => Acetyl phosphate + Glyceraldehyde 3-phosphate + Water  (cytosol)
   Genes: WY5_RS118755 or WP_001288416.1

17. Xylulokinase (XYLK), EC 2.7.1.17
   ATP + D-xylulose => ADP + proton + D-xylulose 5-phosphate(2-)  (cytosol)
   Genes: WY5_RS118775